Glutamate metabolism in Filifactor alocis ATCC 35896
Subsystem of Filifactor alocis ATCC 35896 (cgj-tang/MAMBO_MCMC_run), a genome-scale metabolic model of Filifactor alocis ATCC 35896. It holds 3 reactions and 4 genes.
The model file names no subsystems; reactions are grouped by the subsystem or pathway that their identifiers have in BiGG, VMH, KEGG or MetaCyc, so a group may be only a fragment of its pathway.

1. glutamine synthetase, EC 6.3.1.2
   ATP + L-glutamate(1-) + Ammonium → ADP + L-glutamine + H+ + phosphate  (cytosol)
   Genes: 546269.3.peg.45

2. glutaminase, EC 3.5.1.2
   L-glutamine + H2O → L-glutamate(1-) + Ammonium  (cytosol)
   Genes: 546269.3.peg.141 or 546269.3.peg.756

3. glutamate dehydrogenase (NAD), EC 1.4.1.4
   L-glutamate(1-) + H2O + NAD+ → 2-Oxoglutarate + H+ + NADH + Ammonium  (cytosol)
   Genes: 546269.3.peg.1773